Biotin metabolism in Veillonella parvula
Subsystem of 29466.62 (emmamglass/PATHGENN), a genome-scale metabolic model of Veillonella parvula. It holds 6 reactions and 6 genes.
The model file names no subsystems; reactions are grouped by the subsystem or pathway that their identifiers have in BiGG, VMH, KEGG or MetaCyc, so a group may be only a fragment of its pathway.
The model names genes by KEGG entries, such as vpr:Vpar_1006. These are probably homologs, not this organism's own genes.

1. 6-Carboxyhyxanoate:CoA ligase (AMP-forming) (rxn02296_c), EC 6.2.1.14
   Pimelate + ATP + CoA -> Pimeloyl-CoA + PPi + AMP + H+  (cytosol)
   Genes: vpr:Vpar_1006

2. 6-Carboxyhexanoyl-Coa:L-Alanine C-Carboxyhexanoyltransferase (Decarboxylating) (rxn02297_c), EC 2.3.1.47
   L-Alanine + H+ + Pimeloyl-CoA <-> 8-Amino-7-oxononanoate + CoA + CO2  (cytosol)
   Genes: vpr:Vpar_1005

3. 7,8-diaminonanoate transaminase (rxn27779_c), EC 2.6.1.62
   8-Amino-7-oxononanoate + S-Adenosyl-L-methionine <-> 7-8-Diaminononanoate + S-Adenosyl-4-methylthio-2-oxobutanoate  (cytosol)
   Genes: vpr:Vpar_0235

4. 7,8-Diaminononanoate:carbon-dioxide cyclo-ligase (rxn27785_c), EC 6.3.3.3
   ATP + CO2 + 7-8-Diaminononanoate -> Dethiobiotin + ADP + Phosphate + 3 H+  (cytosol)
   Genes: vpr:Vpar_0234

5. Biotin:CoA ligase (AMP-forming) (rxn00792_c), EC 6.2.1.11, 6.3.4.10, 6.3.4.11
   BIOT + ATP -> Biotinyl-5-AMP + PPi  (cytosol)
   Genes: wci:WS105_0555 or vpr:Vpar_0506

6. Biotinyl-5'-AMP:apo-[carboxylase] ligase (AMP-forming) (rxn06864_c), EC 6.3.4.10, 6.3.4.11, 6.3.4.15
   Apo-[carboxylase] + Biotinyl-5-AMP <-> Holo-[carboxylase] + AMP + 2 H+  (cytosol)
   Genes: wci:WS105_0555 or vpr:Vpar_0506